A KEGG organism pathway
Organism: Bombella sp. ESL0368 (Prokaryotes > Bacteria > Alphaproteobacteria > Bombella)
The steps and any description are KEGG's general ones. This genome's genes are matched to them by orthology.

## Reaction sequence 1
(1) Sulfate => Adenylyl sulfate. ATP + Sulfate <=> Diphosphate + Adenylyl sulfate (R00529, EC 2.7.7.4). Catalysed by bifunctional enzyme CysN/CysC: cysC (GN304_01215); sulfate adenylyltransferase subunit 2: cysD (GN304_01210).
(2) Adenylyl sulfate => 3'-Phosphoadenylyl sulfate. ATP + Adenylyl sulfate <=> ADP + 3'-Phosphoadenylyl sulfate (R00509, EC 2.7.1.25). Catalysed by bifunctional enzyme CysN/CysC: cysC.
(3) 3'-Phosphoadenylyl sulfate => Sulfite. Thioredoxin + 3'-Phosphoadenylyl sulfate <=> Thioredoxin disulfide + Sulfite + Adenosine 3',5'-bisphosphate (R02021, EC 1.8.4.8). Catalysed by phosphoadenosine phosphosulfate reductase: GN304_01205.
(4) Sulfite => Hydrogen sulfide. Hydrogen sulfide + 3 NADP+ + 3 H2O <=> Sulfite + 3 NADPH + 3 H+ (R00858, EC 1.8.1.2). Catalysed by sulfite reductase (NADPH) hemoprotein beta-component: GN304_00825.

## Further reactions
- Hydrogen sulfide => L-Cysteine. O-Acetyl-L-serine + Hydrogen sulfide <=> L-Cysteine + Acetate (R00897, EC 2.5.1.47). Catalysed by cysteine synthase: cysK (GN304_00855), GN304_02220.

Name of this pathway: Sulfur cycle - Bombella sp. ESL0368
KEGG pathway bob01320
Class: Pathway map

Sulfur is one of the six most common chemical elements CHNOPS that constitute living organisms. This map shows a biogeochemical cycle of sulfur compounds and how different microorganisms are responsible for chemical transformations under different environments including atmospheric, hydrospheric and lithospheric environments. Details of chemical reactions and responsible enzymes are shown in map00920 for Sulfur metabolism. Here chemical transformations are represented by KEGG modules, including sulfur reduction from elemental sulfur to hydrogen sulfide by sulfur-reducing bacteria and archaea, sulfide oxidation from hydrogen sulfide to elemental sulfur by sulfur-oxidizing phototrophs, sulfur oxidataion from thiosulfate to sulfate by sulfur-oxidizing chemotrophs, dissimilatory sulfate reduction by sulfate-reducing bacteria and archaea, and assimilatory sulfate reduction by both prokaryotes and eukaryotes excluding animals.

## Modules complete in this genome
- Cysteine biosynthesis, serine => cysteine (M00021)
